Cardiolipin Biosynthesis CL(10:0/14:1(11Z)/16:1(11Z)/30:0) (PW004355)

Organism: Saccharomyces cerevisiae S288C
Source: YMDB

Reactions of these enzymes among the pathway's metabolites
1. PA(10:0/14:1(11Z)) + Hydrogen Ion + Cytidine triphosphate => Pyrophosphate + CDP-DG(10:0/14:1(11Z)); enzyme: Phosphatidate cytidylyltransferase (CDS1), Phosphatidate cytidylyltransferase, mitochondrial (TAM41)
2. CDP-DG(10:0/14:1(11Z)) + Glycerol 3-phosphate => PGP(16:0/16:0) + Hydrogen Ion + Cytidine monophosphate; enzyme: CDP-diacylglycerol--glycerol-3-phosphate 3-phosphatidyltransferase (PGS1)
3. PGP(16:0/16:0) + water => phosphate + PG(16:0/16:0); enzyme: Phosphatidylglycerophosphatase GEP4, mitochondrial (GEP4)
4. PG(16:0/16:0) + CDP-DG(16:1(11Z)/30:0) => Cytidine monophosphate + Hydrogen Ion + CL(10:0/14:1(11Z)/16:1(11Z)/30:0); enzyme: Cardiolipin synthase (CRD1)
5. CL(10:0/14:1(11Z)/16:1(11Z)/30:0) => 1-MLCL(0:0/16:0/16:0/16:0); enzyme: Cld1p (N1P9W4)
6. 2-MLCL(16:0/16:0/16:0/0:0) => CL(10:0/14:1(11Z)/16:1(11Z)/30:0); enzyme: Taz1p (N1NWI7)

Proteins
Probable 1-acyl-sn-glycerol-3-phosphate acyltransferase (SLC1, YDL052C, P33333); Glycerol-3-phosphate O-acyltransferase 1 (GPT1, YBL011W, P32784); Glycerol-3-phosphate O-acyltransferase 2 (GPT2, YKR067W, P36148); Lysophospholipid acyltransferase (ALE1, YOR175C, Q08548); CDP-diacylglycerol--glycerol-3-phosphate 3-phosphatidyltransferase (PGS1, YCL004W, P25578); Phosphatidate cytidylyltransferase (CDS1, YBR029C, P38221); Cardiolipin synthase (CRD1, YDL142C, Q07560); Lipase 5 (TGL5, YOR081C, Q12043); Lipase 4 (TGL4, YKR089C, P36165); Phosphatidylglycerophosphatase GEP4, mitochondrial (GEP4, YHR100C, P38812); Taz1p (N1NWI7); Cld1p (N1P9W4); Mitochondrial distribution and morphology protein 35 (MDM35, YKL053C-A, O60200); Mitochondrial distribution and morphology protein 10 (MDM10, YAL010C, P18409); Maintenance of mitochondrial morphology protein 1 (MMM1, YLL006W, P41800); Mitochondrial distribution and morphology protein 34 (MDM34, YGL219C, P53083); Phosphatidate cytidylyltransferase, mitochondrial (TAM41, YGR046W, P53230); Protein UPS1, mitochondrial (UPS1, YLR193C, Q05776); Lysophosphatidic acid:oleoyl-CoA acyltransferase 1 (LOA1, YPR139C, Q06508); Mitochondrial distribution and morphology protein 12 (MDM12, YOL009C, Q92328)

Metabolites
Coenzyme A; Glycerol 3-phosphate; Pyrophosphate; LPA(16:0/0:0); Cytidine triphosphate; Palmityl-CoA; Dihydroxyacetone phosphate; Cytidine monophosphate; NADPH; NADP; hexadec-2-enoyl-CoA; palmitoyl-CoA; hydron; water; phosphate; PA(16:0/16:1(9Z)); CL(10:0/14:1(11Z)/16:1(11Z)/30:0); 1-MLCL(0:0/16:0/16:0/16:0); 2-MLCL(16:0/16:0/16:0/0:0); CDP-DG(10:0/14:1(11Z)); CDP-DG(16:1(11Z)/30:0); PA(10:0/14:1(11Z)); PGP(16:0/16:0); PG(16:0/16:0); Glycerone phosphate